Starch and sucrose metabolism in Escherichia coli p0305293 8
Subsystem of AGORA2 Escherichia coli p0305293 8, a genome-scale metabolic model of Escherichia coli p0305293 8, version 2.01. It holds 20 reactions and 14 genes.

1. Amylomaltase (maltotriose) (AMALT1), EC 2.4.1.25
   Maltose + maltotriose => D-glucose + Maltotetraose  (cytosol)
   Genes: ECP03052938_RS20650
   MetaNetX MNXR94163

2. Maltose phosphorylase (MLTP4), EC 2.4.1.8
   Maltose + phosphate <=> beta D-Glucose 1-phosphate + D-glucose  (cytosol)
   Genes: ECP03052938_RS09295 and ECP03052938_RS09295
   MetaNetX MNXR93724

3. alpha,alpha-Trehalose:orthophosphate beta-D-glucosyltransferase (TREGLUDR2), EC 2.4.1.64
   phosphate + Trehalose <=> beta D-Glucose 1-phosphate + D-glucose  (cytosol)
   Genes: ECP03052938_RS09295 and ECP03052938_RS09295
   MetaNetX MNXR93767

4. Amylomaltase (maltotetraose) (AMALT2), EC 2.4.1.25
   Maltose + Maltotetraose => D-glucose + maltopentaose  (cytosol)
   Genes: ECP03052938_RS20650
   MetaNetX MNXR94164

5. Amylomaltase (maltopentaose) (AMALT3), EC 2.4.1.25
   Maltose + maltopentaose => D-glucose + Maltohexaose  (cytosol)
   Genes: ECP03052938_RS20650
   MetaNetX MNXR94165

6. Amylomaltase (maltohexaose) (AMALT4), EC 2.4.1.25
   Maltose + Maltohexaose => D-glucose + maltoheptaose  (cytosol)
   Genes: ECP03052938_RS20650
   MetaNetX MNXR94166

7. Maltodextrin phosphorylase (maltoheptaose) (MLTP3), EC 2.4.1.1
   maltoheptaose + phosphate <=> D-Glucose 1-phosphate + Maltohexaose  (cytosol)
   Genes: ECP03052938_RS20655
   MetaNetX MNXR39736

8. Maltodextrin phosphorylase (maltopentaose) (MLTP1), EC 2.4.1.1
   maltopentaose + phosphate <=> D-Glucose 1-phosphate + Maltotetraose  (cytosol)
   Genes: ECP03052938_RS20655
   MetaNetX MNXR83380

9. Maltodextrin phosphorylase (maltohexaose) (MLTP2), EC 2.4.1.1
   Maltohexaose + phosphate <=> D-Glucose 1-phosphate + maltopentaose  (cytosol)
   Genes: ECP03052938_RS20655
   MetaNetX MNXR39735

10. 1,4-beta-D-Glucan glucohydrolase, reversible (BGLAr), EC 3.2.1.21
   cellobiose + H2O <=> 2 beta D-glucose  (cytosol)
   Genes: ECP03052938_RS13900
   MetaNetX MNXR14507

11. glycogen synthase (ADPGlc) (GLCS1), EC 2.4.1.21
   ADP alpha-D-glucoside(2-) => ADP + Glycogen + H+  (cytosol)
   Genes: ECP03052938_RS20725
   MetaNetX MNXR80378

12. glycogen phosphorylase (GLCP)
   Glycogen + phosphate => D-Glucose 1-phosphate  (cytosol)
   Genes: ECP03052938_RS20655 or ECP03052938_RS20720
   MetaNetX MNXR93939

13. Alpha-Glucosidase (MALT), EC 3.2.1.20
   H2O + Maltose => 2 D-glucose  (cytosol)
   Genes: ECP03052938_RS04115
   KEGG R00028; MetaNetX MNXR101350

14. maltose-6-phosphate hydrolase (MALT6PH), EC 3.2.1.122
   H2O + Maltose 6-phosphate => D-Glucose 6-phosphate + D-glucose  (cytosol)
   MetaNetX MNXR93691

15. alpha,alpha-trehalose-phosphate synthase (UDP-forming) (TRE6PS), EC 2.4.1.15
   D-Glucose 6-phosphate + UDPglucose => H+ + alpha,alpha-Trehalose 6-phosphate + UDP  (cytosol)
   Genes: ECP03052938_RS12455
   MetaNetX MNXR69996

16. trehalose-6-phosphate hydrolase (TRE6PH), EC 3.2.1.93
   H2O + alpha,alpha-Trehalose 6-phosphate => D-Glucose 6-phosphate + D-glucose  (cytosol)
   Genes: ECP03052938_RS03325
   MetaNetX MNXR93690

17. trehalose-phosphatase (TRE6PP), EC 3.1.3.12
   H2O + alpha,alpha-Trehalose 6-phosphate => phosphate + Trehalose  (cytosol)
   Genes: ECP03052938_RS12460
   MetaNetX MNXR5121

18. Alpha, Alpha-Trehalase (TREH), EC 3.2.1.28
   H2O + Trehalose => 2 D-glucose  (cytosol)
   Genes: ECP03052938_RS08525 or ECP03052938_RS21235
   KEGG R06103; MetaNetX MNXR95163

19. maltose O-acetyltransferase (MALTATr), EC 2.3.1.79
   Acetyl-CoA + Maltose <=> Acetyl-maltose + CoA  (cytosol)
   Genes: ECP03052938_RS04415
   MetaNetX MNXR3392

20. UDPglucose Pyrophosphohydrolase (UDPGP), EC 3.6.1.45, 3.6.1.8, 3.6.1.9
   H2O + UDPglucose => D-Glucose 1-phosphate + 2 H+ + UMP  (cytosol)
   Genes: ECP03052938_RS04525
   KEGG R00287; MetaNetX MNXR105070